AGORA2 Streptococcus agalactiae BSU96: Glutathione metabolism
Organism: Streptococcus agalactiae BSU96
5 reactions and 7 genes.

reaction | equation | compartment | EC | gene rule | PMID
Alanyl Aminopeptidase (Cys-Gly) | L-cysteinylglycine + H2O → L-cysteine + Glycine | cytosol | 3.4.11.1, 3.4.11.2, 3.4.11.23, 3.4.13.-, 3.4.13.18 | (QOR44_RS04050 [WP_000631567.1] or SAG0105_RS120195) or SAG0105_RS114300 or SAG0105_RS118020 | -
Gamma-Glutamylcysteine Synthetase | ATP + L-cysteine + L-glutamate → ADP + gamma-L-Glutamyl-L-cysteine + H+ + phosphate | cytosol | 6.3.2.2 | SAG0105_RS118405 | -
Glutathione Synthetase | ATP + gamma-L-Glutamyl-L-cysteine + Glycine → ADP + Reduced glutathione + H+ + phosphate | cytosol | 6.3.2.3 | SAG0105_RS118405 | -
glutathione disulfide reductase | 2 Reduced glutathione + NADP+ ⇌ Oxidized glutathione + H+ + NADPH | cytosol | 1.8.1.7 | SAG0105_RS117360 | -
trypanothione:hydroperoxide oxidoreductase | N1,N8-Bis(glutathionyl)spermidine + Hydroperoxide ⇌ H2O + ROH + Trypanothione disulfide | cytosol | - | ahpC [WP_000060538.1] | -